Reactions with no subsystem in Limosilactobacillus reuteri (part 2 of 2)
Subsystem of Lactobacillus reuteri strain An166 (Tjmoutinho/Lactobacillus), a genome-scale metabolic model of Limosilactobacillus reuteri. It holds 279 reactions and 205 genes.

142. UTP:D-fructose-6-phosphate 1-phosphotransferase (rxn00556_c), EC 2.7.1.11
   UTP + D-fructose-6-phosphate <=> UDP + H+ + D-fructose-1,6-bisphosphate  (cytosol)
   Genes: 1598_._313_._peg_._1256 or 1598_._313_._peg_._29 or 1598_._313_._peg_._668

143. ADP:D-fructose-6-phosphate 1-phosphotransferase (rxn04043_c), EC 2.7.1.146
   ADP + D-fructose-6-phosphate <=> AMP + 2 H+ + D-fructose-1,6-bisphosphate  (cytosol)
   Genes: 1598_._313_._peg_._1259 or 1598_._313_._peg_._452

144. CTP:D-fructose-6-phosphate 1-phosphotransferase (rxn00554_c), EC 2.7.1.11
   CTP + D-fructose-6-phosphate <=> H+ + CDP + D-fructose-1,6-bisphosphate  (cytosol)
   Genes: 1598_._313_._peg_._1256 or 1598_._313_._peg_._29 or 1598_._313_._peg_._668

145. D-mannose-6-phosphate aldose-ketose-isomerase (rxn00559_c), EC 5.3.1.8
   D-mannose-6-phosphate <=> D-fructose-6-phosphate  (cytosol)
   Genes: 1598_._313_._peg_._744

146. D-glucose-6-phosphate aldose-ketose-isomerase (rxn00558_c), EC 5.3.1.9
   D-glucose-6-phosphate <=> D-fructose-6-phosphate  (cytosol)
   Genes: 1598_._313_._peg_._1590 or 1598_._313_._peg_._318

147. beta-D-fructose-2,6-bisphosphate 2-phosphohydrolase (rxn00550_c), EC 3.1.3.46
   H2O + D-Fructose 2,6-bisphosphate <=> Phosphate + 2 H+ + D-fructose-6-phosphate  (cytosol)
   Genes: 1598_._313_._peg_._1543

148. Maltodextrin glucosidase (maltoheptaose) (rxn08936_c)
   H2O + Maltoheptaose <=> D-Glucose + Maltohexaose  (cytosol)
   Genes: 1598_._313_._peg_._972

149. Gal-beta1->3GalNAc-beta1->4Gal-beta1->4Glc-beta1->1'Cer galactohydrolase (rxn03462_c), EC 3.2.1.23
   H2O + GA1 <=> Galactose + GA2  (cytosol)
   Genes: 1598_._313_._peg_._1645

150. ATP:nucleoside-phosphate phosphotransferase (rxn05814_c), EC 2.7.4.4
   ATP + Nucleoside phosphate <=> ADP + NDP  (cytosol)
   Genes: 1598_._313_._peg_._1144 or 1598_._313_._peg_._1177

151. myristoyl-lipoteichoic acid synthesis (n=24), unlinked, D-alanine substituted (rxn10317_c)
   24 ATP + 24 D-Alanine + Myristoyllipoteichoic acid (n=24), linked, unsubstituted => 24 PPi + 24 AMP + 50 H+ + Myristoyllipoteichoic acid (n=24), linked, D-alanine substituted  (cytosol)
   Genes: 1598_._313_._peg_._1067

152. L-Serine hydro-lyase (adding homocysteine) (rxn00953_c), EC 4.2.1.22
   L-Serine + Homocysteine <=> H2O + Cystathionine  (cytosol)
   Genes: 1598_._313_._peg_._723 or 1598_._313_._peg_._723

153. diacylglycerol kinase (n-C14:1) (rxn08296_c), EC 2.7.1.107
   ATP + 1,2-Diacyl-sn-glycerol ditetradec-7-enoyl <=> ADP + 1,2-ditetradec-7-enoyl-sn-glycerol 3-phosphate  (cytosol)
   Genes: 1598_._313_._peg_._379

154. CDP-diacylglycerol synthetase (n-C14:1) (rxn08308_c), EC 2.7.7.41
   CTP + 1,2-ditetradec-7-enoyl-sn-glycerol 3-phosphate <=> PPi + H+ + CDP-1,2-ditetradec-7-enoylglycerol  (cytosol)
   Genes: 1598_._313_._peg_._597

155. O3-acetyl-L-serine:thiosulfate 2-amino-2-carboxyethyltransferase (reducing, L-cysteine-forming) (rxn05733_c), EC 2.5.1.47, 2.5.1.49
   H2S2O3 + O-Acetyl-L-serine + trdrd => Acetate + H+ + Sulfite + L-Cysteine + trdox  (cytosol)
   Genes: 1598_._313_._peg_._912

156. NADH dehydrogenase (menaquinone-8 & 0 protons) (rxn08971_c), EC 1.6.5.3
   NADH + H+ + Menaquinone 8 => NAD + Menaquinol 8  (cytosol)
   Genes: 1598_._313_._peg_._2316

157. quinone reductase (rxn08976_c), EC 1.6.5.2, 1.6.5.3
   NADH + H+ + 2-Demethylmenaquinone 8 <=> NAD + 2-Demethylmenaquinol 8  (cytosol)
   Genes: 1598_._313_._peg_._2316

158. rxn03185 (rxn03185_c), EC 2.4.99.8
   CMP-N-acetylneuraminate + GD1a <=> CMP + H+ + GT1b  (cytosol)
   Genes: 1598_._313_._peg_._1139

159. rxn02687 (rxn02687_c), EC 1.1.1.379, 1.2.1.-
   NAD + (R)-Mandelate <=> NADH + H+ + Benzoylformate  (cytosol)
   Genes: 1598_._313_._peg_._1727

160. 2-Aryl-2-methylmalonate carboxy-lyase (rxn03509_c), EC 4.1.1.76
   H+ + 2-Aryl-2-methylmalonate <=> CO2 + 2-Arylpropionate  (cytosol)
   Genes: 1598_._313_._peg_._2301 or 1598_._313_._peg_._2302

161. ATP:sedoheptulose 1-phosphotransferase (rxn02703_c), EC 2.7.1.3
   ATP + Volemulose <=> ADP + Sedoheptulose 1-phosphate  (cytosol)
   Genes: 1598_._313_._peg_._1195

162. reduced-riboflavin:NAD+ oxidoreductase (rxn08521_c), EC 1.5.1.30, 1.5.1.41
   NADH + 2 H+ + Riboflavin <=> NAD + Reduced riboflavin  (cytosol)
   Genes: 1598_._313_._peg_._1136

163. 2-Acetolactate carboxy-lyase (rxn02113_c), EC 4.1.1.5
   H+ + ALCTT => CO2 + ACTN  (cytosol)
   Genes: 1598_._313_._peg_._1912

164. NAD kinase (dTTP) (rxn10060_c), EC 2.7.1.23
   NAD + TTP <=> NADP + H+ + dTDP  (cytosol)
   Genes: 1598_._313_._peg_._1832

165. methionyl aminopeptidase (rxn12638_c)
   H2O + gly-pro-L => Glycine + L-Proline  (cytosol)
   Genes: 1598_._313_._peg_._771 or 1598_._313_._peg_._1132

166. lactate oxidation (rxn08792_c), EC 1.1.2.3
   L-Lactate + Ubiquinone-8 => Pyruvate + Ubiquinol-8  (cytosol)
   Genes: 1598_._313_._peg_._1027 or 1598_._313_._peg_._1610 or 1598_._313_._peg_._525 or 1598_._313_._peg_._653 or 1598_._313_._peg_._781 or 1598_._313_._peg_._817

167. 2-Acetolactate pyruvate-lyase (carboxylating) (rxn02185_c), EC 2.2.1.6
   TPP + ALCTT <=> Pyruvate + 2-Hydroxyethyl-ThPP  (cytosol)
   Genes: 1598_._313_._peg_._1913

168. isopentadecanoyl-Diacylglycerol kinase (rxn10256_c), EC 2.7.1.107
   ATP + 1,2-Diisopentadecanoyl-sn-glycerol <=> ADP + 1,2-diisopentadecanoyl-sn-glycerol 3-phosphate  (cytosol)
   Genes: 1598_._313_._peg_._379

169. isopentadecanoyl-phosphatidate cytidylyltransferase (rxn10223_c), EC 2.7.7.41
   CTP + 1,2-diisopentadecanoyl-sn-glycerol 3-phosphate <=> PPi + H+ + CDP-1,2-diisopentadecanoylglycerol  (cytosol)
   Genes: 1598_._313_._peg_._597

170. Biuret amidohydrolase (rxn03848_c), EC 3.5.1.84
   H2O + H+ + Biuret <=> CO2 + NH3 + Urea  (cytosol)
   Genes: 1598_._313_._peg_._1738 or 1598_._313_._peg_._2280

171. diacylglycerol kinase (n-C18:1) (rxn08300_c), EC 2.7.1.107
   ATP + 1,2-Diacyl-sn-glycerol dioctadec-11-enoyl <=> ADP + 1,2-dioctadec-11-enoyl-sn-glycerol 3-phosphate  (cytosol)
   Genes: 1598_._313_._peg_._379

172. CDP-diacylglycerol synthetase (n-C18:1) (rxn08312_c), EC 2.7.7.41
   CTP + 1,2-dioctadec-11-enoyl-sn-glycerol 3-phosphate <=> PPi + H+ + CDP-1,2-dioctadec-11-enoylglycerol  (cytosol)
   Genes: 1598_._313_._peg_._597

173. diacylglycerol kinase (n-C16:0) (rxn08297_c), EC 2.7.1.107
   ATP + 1,2-Diacyl-sn-glycerol dihexadecanoyl <=> ADP + 1,2-dihexadecanoyl-sn-glycerol 3-phosphate  (cytosol)
   Genes: 1598_._313_._peg_._379

174. CDP-diacylglycerol synthetase (n-C16:0) (rxn08309_c), EC 2.7.7.41
   CTP + 1,2-dihexadecanoyl-sn-glycerol 3-phosphate <=> PPi + H+ + CDP-1,2-dihexadecanoylglycerol  (cytosol)
   Genes: 1598_._313_._peg_._597

175. isopentadecanoyl-lipoteichoic acid synthesis (n=24), unlinked, D-alanine substituted (rxn10322_c)
   24 ATP + 24 D-Alanine + Isopentadecanoyllipoteichoic acid (n=24), linked, unsubstituted => 24 PPi + 24 AMP + 48 H+ + Isopentadecanoyllipoteichoic acid (n=24), linked, D-alanine substituted  (cytosol)
   Genes: 1598_._313_._peg_._1067

176. 14-methyl-trans-pentadec-2-enoyl-ACP:NAD+ oxidoreductase (A-specific) (rxn05450_c), EC 1.3.1.0
   NADH + H+ + 14-methyl-trans-pentadec-2-enoyl-ACP => NAD + 14-methyl-pentadecanoyl-ACP  (cytosol)
   Genes: 1598_._313_._peg_._439

177. Undecaprenyl-diphospho-N-acetylmuramoyl-(N-acetylglucosamine)- (rxn03406_c), EC 6.3.1.2
   ATP + NH3 + Undecaprenyl-diphospho-N-acetylmuramoyl-(N-acetylglucosamine)-L-alanyl-D-glutamyl-L-lysyl-D-alanyl-D-alanine => ADP + Phosphate + H+ + Undecaprenyl-diphospho-N-acetylmuramoyl-(N-acetylglucosamine)-L-alanyl-D-glutaminyl-L-lysyl-D-alanyl-D-alanine  (cytosol)
   Genes: 1598_._313_._peg_._2258

178. 10-methyl-trans-undec-2-enoyl-ACP:NAD+ oxidoreductase (A-specific) (rxn05448_c), EC 1.3.1.0
   NADH + H+ + 10-methyl-trans-undec-2-enoyl-ACP => NAD + 10-methyl-undecanoyl-ACP  (cytosol)
   Genes: 1598_._313_._peg_._439

179. 10-methyl-undecanoyl-ACP:malonyl-[acyl-carrier-protein] C-acyltransferase (decarboxylating) (rxn05425_c), EC 2.3.1.0
   Malonyl-acyl-carrierprotein- + 10-methyl-undecanoyl-ACP => CO2 + ACP + 12-methyl-3-oxo-tridecanoyl-ACP  (cytosol)
   Genes: 1598_._313_._peg_._429 and 1598_._313_._peg_._433

180. 6-methyl-trans-hept-2-enoyl-ACP:NAD+ oxidoreductase (A-specific) (rxn05446_c), EC 1.3.1.0
   NADH + H+ + 6-methyl-trans-hept-2-enoyl-ACP => NAD + 6-methyl-heptanoyl-ACP  (cytosol)
   Genes: 1598_._313_._peg_._439

181. 6-methyl-heptanoyl-ACP:malonyl-[acyl-carrier-protein] C-acyltransferase (decarboxylating) (rxn05417_c), EC 2.3.1.0
   Malonyl-acyl-carrierprotein- + 6-methyl-heptanoyl-ACP => CO2 + ACP + 8-methyl-3-oxo-nonanoyl-ACP  (cytosol)
   Genes: 1598_._313_._peg_._429 and 1598_._313_._peg_._433

182. guanylate kinase (GMP:dATP) (rxn09562_c)
   H+ + dATP + GMP <=> GDP + dADP  (cytosol)
   Genes: 1598_._313_._peg_._1144 or 1598_._313_._peg_._1177

183. rxn03282 (rxn03282_c), EC 1.1.1.1
   NAD + 5beta-Cholestane-3alpha,7alpha,26-triol <=> NADH + H+ + 3alpha,7alpha-Dihydroxy-5beta-cholestan-26-al  (cytosol)
   Genes: 1598_._313_._peg_._1558 or 1598_._313_._peg_._277 or 1598_._313_._peg_._704

184. Isomaltose 6-alpha-D-glucanohydrolase (rxn01259_c), EC 3.2.1.10
   H2O + Brachiose => 2 D-Glucose  (cytosol)
   Genes: 1598_._313_._peg_._972

185. RNA transcription (rxn13784_c)
   => RNA transcription  (cytosol)
   Genes: 1598_._313_._peg_._1161 and 1598_._313_._peg_._1475 and 1598_._313_._peg_._1476 and 1598_._313_._peg_._1502 and 1598_._313_._peg_._238 and 1598_._313_._peg_._271 and 1598_._313_._peg_._272 and 1598_._313_._peg_._373 and 1598_._313_._peg_._592

186. N-Methylhexanamide amidohydrolase (rxn02584_c), EC 3.5.1.39
   H2O + N-Methylhexanamide <=> Methanamine + Hexanoate  (cytosol)
   Genes: 1598_._313_._peg_._2329

187. alpha-D-Hexose 1-phosphate 1,6-phosphomutase (rxn02379_c), EC 5.4.2.2
   alpha-D-Hexose 1-phosphate <=> alpha-D-Hexose 6-phosphate  (cytosol)
   Genes: 1598_._313_._peg_._996

188. Acetyl-CoA:maltose O-acetyltransferase (rxn01133_c), EC 2.3.1.79
   Acetyl-CoA + Maltose => CoA + Acetyl-maltose  (cytosol)
   Genes: 1598_._313_._peg_._1281 or 1598_._313_._peg_._1282

189. isotetradecanoyl-lipoteichoic acid synthesis (n=24), unlinked, D-alanine substituted (rxn10321_c)
   24 ATP + 24 D-Alanine + Isotetradecanoyllipoteichoic acid (n=24), linked, unsubstituted => 24 PPi + 24 AMP + 48 H+ + Isotetradecanoyllipoteichoic acid (n=24), linked, D-alanine substituted  (cytosol)
   Genes: 1598_._313_._peg_._1067

190. aminopeptidase (rxn12643_c), EC 3.4.13.18
   H2O + Ala-Leu => L-Alanine + L-Leucine  (cytosol)
   Genes: 1598_._313_._peg_._771 or 1598_._313_._peg_._1132

191. Secondary_alcohol:NAD+ oxidoreductase (rxn05872_c), EC 1.1.1.1
   NAD + Secondary alcohol <=> NADH + H+ + Ketone  (cytosol)
   Genes: 1598_._313_._peg_._1558 or 1598_._313_._peg_._277 or 1598_._313_._peg_._704

192. myristoyl-lipoteichoic acid synthesis (n=24), linked, glucose substituted (rxn10299_c), EC 2.4.1.52
   24 UDP-glucose + Myristoyllipoteichoic acid (n=24), linked, unsubstituted <=> 24 UDP + Myristoyllipoteichoic acid (n=24), linked, glucose substituted  (cytosol)
   Genes: 1598_._313_._peg_._950 or 1598_._313_._peg_._975

193. Protein biosynthesis (rxn13782_c)
   => Protein biosynthesis  (cytosol)
   Genes: (1598_._313_._peg_._1654 or 1598_._313_._peg_._251) and (1598_._313_._peg_._2266 or 1598_._313_._peg_._569) and 1598_._313_._peg_._1084 and 1598_._313_._peg_._1089 and 1598_._313_._peg_._1128 and 1598_._313_._peg_._1130 and 1598_._313_._peg_._1148 and 1598_._313_._peg_._1155 and 1598_._313_._peg_._1166 and 1598_._313_._peg_._1171 and 1598_._313_._peg_._1240 and 1598_._313_._peg_._1307 and 1598_._313_._peg_._1314 and 1598_._313_._peg_._1485 and 1598_._313_._peg_._1491 and 1598_._313_._peg_._1493 and 1598_._313_._peg_._1501 and 1598_._313_._peg_._1519 and 1598_._313_._peg_._1598 and 1598_._313_._peg_._1601 and 1598_._313_._peg_._1707 and 1598_._313_._peg_._1755 and 1598_._313_._peg_._1756 and 1598_._313_._peg_._1891 and 1598_._313_._peg_._1948 and 1598_._313_._peg_._1970 and 1598_._313_._peg_._2171 and 1598_._313_._peg_._221 and 1598_._313_._peg_._222 and 1598_._313_._peg_._223 and 1598_._313_._peg_._2257 and 1598_._313_._peg_._2273 and 1598_._313_._peg_._2274 and 1598_._313_._peg_._2307 and 1598_._313_._peg_._231 and 1598_._313_._peg_._2311 and 1598_._313_._peg_._232 and 1598_._313_._peg_._2340 and 1598_._313_._peg_._237 and 1598_._313_._peg_._239 and 1598_._313_._peg_._240 and 1598_._313_._peg_._241 and 1598_._313_._peg_._245 and 1598_._313_._peg_._246 and 1598_._313_._peg_._247 and 1598_._313_._peg_._248 and 1598_._313_._peg_._249 and 1598_._313_._peg_._250 and 1598_._313_._peg_._252 and 1598_._313_._peg_._253 and 1598_._313_._peg_._254 and 1598_._313_._peg_._255 and 1598_._313_._peg_._256 and 1598_._313_._peg_._257 and 1598_._313_._peg_._258 and 1598_._313_._peg_._259 and 1598_._313_._peg_._260 and 1598_._313_._peg_._261 and 1598_._313_._peg_._262 and 1598_._313_._peg_._263 and 1598_._313_._peg_._264 and 1598_._313_._peg_._265 and 1598_._313_._peg_._267 and 1598_._313_._peg_._268 and 1598_._313_._peg_._375 and 1598_._313_._peg_._376 and 1598_._313_._peg_._566 and 1598_._313_._peg_._573 and 1598_._313_._peg_._602 and 1598_._313_._peg_._620 and 1598_._313_._peg_._621 and 1598_._313_._peg_._651 and 1598_._313_._peg_._802 and 1598_._313_._peg_._880 and 1598_._313_._peg_._897

194. isohexadecanoyl-Diacylglycerol kinase (rxn10258_c), EC 2.7.1.107
   ATP + 1,2-Diisohexadecanoyl-sn-glycerol <=> ADP + 1,2-diisohexadecanoyl-sn-glycerol 3-phosphate  (cytosol)
   Genes: 1598_._313_._peg_._379

195. isohexadecanoyl-phosphatidate cytidylyltransferase (rxn10225_c), EC 2.7.7.41
   CTP + 1,2-diisohexadecanoyl-sn-glycerol 3-phosphate <=> PPi + H+ + CDP-1,2-diisohexadecanoylglycerol  (cytosol)
   Genes: 1598_._313_._peg_._597

196. palmitoyl-lipoteichoic acid synthesis (n=24), unlinked, D-alanine substituted (rxn10316_c)
   24 ATP + 24 D-Alanine + Palmitoyllipoteichoic acid (n=24), linked, unsubstituted => 24 PPi + 24 AMP + 48 H+ + Palmitoyllipoteichoic acid (n=24), linked, D-alanine substituted  (cytosol)
   Genes: 1598_._313_._peg_._1067

197. isohexadecanoyl-lipoteichoic acid synthesis (n=24), unlinked, D-alanine substituted (rxn10324_c)
   24 ATP + 24 D-Alanine + Isohexadecanoyllipoteichoic acid (n=24), linked, unsubstituted => 24 PPi + 24 AMP + 48 H+ + Isohexadecanoyllipoteichoic acid (n=24), linked, D-alanine substituted  (cytosol)
   Genes: 1598_._313_._peg_._1067

198. Maltodextrin glucosidase (dextrin) (rxn09989_c)
   5 H2O + Dextrin => 6 D-Glucose  (cytosol)
   Genes: 1598_._313_._peg_._972

199. anteisopentadecanoyl-lipoteichoic acid synthesis (n=24), linked, glucose substituted (rxn10305_c), EC 2.4.1.52
   24 UDP-glucose + Anteisopentadecanoyllipoteichoic acid (n=24), linked, unsubstituted <=> 24 UDP + Anteisopentadecanoyllipoteichoic acid (n=24), linked, glucose substituted  (cytosol)
   Genes: 1598_._313_._peg_._950 or 1598_._313_._peg_._975

200. UDPglucosamine 4-epimerase (rxn02737_c), EC 5.1.3.16
   UDP-glucosamine <=> UDP-galactosamine  (cytosol)
   Genes: 1598_._313_._peg_._1320

201. ATP:erythritol 4-phosphotransferase (rxn01754_c), EC 2.7.1.27
   ATP + Phycite <=> ADP + D-Erythritol 4-phosphate  (cytosol)
   Genes: 1598_._313_._peg_._961

202. 3-Oxooctodecanoyl-ACP:malonyl-[acyl-carrier-protein] C-acyltransferase (decarboxylating) (rxn05460_c), EC 2.3.1.0
   hexadecanoyl-acp + Malonyl-acyl-carrierprotein- => CO2 + ACP + 3-Oxooctodecanoyl-ACP  (cytosol)
   Genes: 1598_._313_._peg_._429 and 1598_._313_._peg_._433

203. rxn04132 (rxn04132_c)
   H2O + 5-Hydroxyisourate => CO2 + H+ + (R)-Allantoin  (cytosol)

204. L-Lactate dehydrogenase (menaquinone) (rxn08793_c), EC 1.1.2.3
   L-Lactate + Menaquinone 8 => Pyruvate + Menaquinol 8  (cytosol)
   Genes: 1598_._313_._peg_._1027 or 1598_._313_._peg_._1610 or 1598_._313_._peg_._525 or 1598_._313_._peg_._653 or 1598_._313_._peg_._781 or 1598_._313_._peg_._817

205. ATP:viomycin O-phosphotransferase (rxn02576_c), EC 2.7.1.103
   ATP + Viomycin <=> ADP + H+ + O-Phosphoviomycin  (cytosol)
   Genes: 1598_._313_._peg_._379

206. anteisopentadecanoyl-Diacylglycerol kinase (rxn10257_c), EC 2.7.1.107
   ATP + 1,2-Dianteisopentadecanoyl-sn-glycerol <=> ADP + 1,2-dianteisopentadecanoyl-sn-glycerol 3-phosphate  (cytosol)
   Genes: 1598_._313_._peg_._379

207. anteisopentadecanoyl-phosphatidate cytidylyltransferase (rxn10224_c), EC 2.7.7.41
   CTP + 1,2-dianteisopentadecanoyl-sn-glycerol 3-phosphate <=> PPi + H+ + CDP-1,2-dianteisopentadecanoylglycerol  (cytosol)
   Genes: 1598_._313_._peg_._597

208. anteisopentadecanoyl-lipoteichoic acid synthesis (n=24), unlinked, D-alanine substituted (rxn10323_c)
   24 ATP + 24 D-Alanine + Anteisopentadecanoyllipoteichoic acid (n=24), linked, unsubstituted => 24 PPi + 24 AMP + 47 H+ + Anteisopentadecanoyllipoteichoic acid (n=24), linked, D-alanine substituted  (cytosol)
   Genes: 1598_._313_._peg_._1067

209. ATP:protein-L-histidine N(pi)-phosphotransferase (rxn06197_c), EC 2.7.13.1
   ATP + Protein histidine <=> ADP + H+ + Protein N-pros-phosphohistidine  (cytosol)
   Genes: 1598_._313_._peg_._169 or 1598_._313_._peg_._1869

210. L-Serine hydro-lyase (adding homocysteine) (rxn03380_c), EC 4.2.1.22
   L-Serine + Selenohomocysteine <=> H2O + Selenocystathionine  (cytosol)
   Genes: 1598_._313_._peg_._723

211. isotetradecanoyl-lipoteichoic acid synthesis (n=24), linked, glucose substituted (rxn10303_c), EC 2.4.1.52
   24 UDP-glucose + Isotetradecanoyllipoteichoic acid (n=24), linked, unsubstituted <=> 24 UDP + Isotetradecanoyllipoteichoic acid (n=24), linked, glucose substituted  (cytosol)
   Genes: 1598_._313_._peg_._950 or 1598_._313_._peg_._975

212. GTP:GTP guanylyltransferase (rxn00009_c), EC 2.7.7.45
   2 GTP <=> PPi + H+ + GppppG  (cytosol)
   Genes: 1598_._313_._peg_._1949

213. rxn06750 (rxn06750_c), EC 2.4.99.8
   CMP-N-acetylneuraminate + GM2 <=> CMP + H+ + GD2  (cytosol)
   Genes: 1598_._313_._peg_._1139

214. 4-methyl-trans-pent-2-enoyl-ACP:NAD+ oxidoreductase (A-specific) (rxn05445_c), EC 1.3.1.0
   NADH + H+ + 4-methyl-trans-pent-2-enoyl-ACP => NAD + 4-methyl-pentanoyl-ACP  (cytosol)
   Genes: 1598_._313_._peg_._439

215. 4-methyl-pentanoyl-ACP:malonyl-[acyl-carrier-protein] C-acyltransferase (decarboxylating) (rxn05413_c), EC 2.3.1.0
   Malonyl-acyl-carrierprotein- + 4-methyl-pentanoyl-ACP => CO2 + ACP + 6-methyl-3-oxo-heptanoyl-ACP  (cytosol)
   Genes: 1598_._313_._peg_._429 and 1598_._313_._peg_._433

216. 12-methyl-trans-tridec-2-enoyl-ACP:NAD+ oxidoreductase (A-specific) (rxn05449_c), EC 1.3.1.0
   NADH + H+ + 12-methyl-trans-tridec-2-enoyl-ACP => NAD + 12-methyl-tridecanoyl-ACP  (cytosol)
   Genes: 1598_._313_._peg_._439

217. 12-methyl-tridecanoyl-ACP:malonyl-[acyl-carrier-protein] C-acyltransferase (decarboxylating) (rxn05429_c), EC 2.3.1.0
   Malonyl-acyl-carrierprotein- + 12-methyl-tridecanoyl-ACP => CO2 + ACP + 14-methyl-3-oxo-pentadecanoyl-ACP  (cytosol)
   Genes: 1598_._313_._peg_._429 and 1598_._313_._peg_._433

218. [Protein]-L-serine epimerase (rxn06870_c), EC 5.1.1.16
   Protein serine <=> [Protein]-D-serine  (cytosol)
   Genes: 1598_._313_._peg_._2348

219. CMP-N-acetylneuraminate:alpha-N-acetylneuraminyl-2,3-beta-D-galactoside alpha-2,8-N-acetylneuraminyltransferase (rxn06728_c), EC 2.4.99.8
   CMP-N-acetylneuraminate + alpha-N-Acetylneuraminyl-2,3-beta-D-galactosyl-R <=> CMP + H+ + alpha-N-Acetylneuraminyl-2,8-alpha-N-acetylneuraminyl-2,3-beta-D- galactosyl-R  (cytosol)
   Genes: 1598_._313_._peg_._1139

220. isohexadecanoyl-lipoteichoic acid synthesis (n=24), linked, glucose substituted (rxn10306_c), EC 2.4.1.52
   24 UDP-glucose + Isohexadecanoyllipoteichoic acid (n=24), linked, unsubstituted <=> 24 UDP + Isohexadecanoyllipoteichoic acid (n=24), linked, glucose substituted  (cytosol)
   Genes: 1598_._313_._peg_._950 or 1598_._313_._peg_._975

221. Lysolecithin 2,3-acylmutase (rxn02391_c), EC 5.4.1.1
   3-Lysolecithin <=> 2-Lysolecithin  (cytosol)
   Genes: 1598_._313_._peg_._1417 or 1598_._313_._peg_._447

222. 3-Hydroxy-2-methylpropanoate:NAD+ oxidoreductase (rxn01480_c), EC 1.1.1.31
   NAD + 3-Hydroxyisobutyrate <=> NADH + H+ + 3-Oxo-2-methylpropanoate  (cytosol)
   Genes: 1598_._313_._peg_._1942

223. Dihydrolipoamide:NAD+ oxidoreductase (rxn01241_c), EC 1.8.1.4
   NAD + Dihydrolipoamide <=> NADH + H+ + Lipoamide  (cytosol)
   Genes: 1598_._313_._peg_._1742 or 1598_._313_._peg_._503

224. diacylglycerol kinase (n-C12:0) (rxn08294_c), EC 2.7.1.107
   ATP + 1,2-Diacyl-sn-glycerol didodecanoyl <=> ADP + 1,2-didodecanoyl-sn-glycerol 3-phosphate  (cytosol)
   Genes: 1598_._313_._peg_._379

225. CDP-diacylglycerol synthetase (n-C12:0) (rxn08306_c), EC 2.7.7.41
   CTP + 1,2-didodecanoyl-sn-glycerol 3-phosphate <=> PPi + H+ + CDP-1,2-didodecanoylglycerol  (cytosol)
   Genes: 1598_._313_._peg_._597

226. glucosyltransferase III (LPS core synthesis) (rxn08620_c)
   UDP-glucose + glucosyl-galactosyl-glucosyl-inner core oligosaccharide lipid A <=> UDP + glucosyl-glucosyl-galactosyl-glucosyl-inner core oligosaccharide lipid A  (cytosol)
   Genes: 1598_._313_._peg_._2141

227. 8-methyl-trans-non-2-enoyl-ACP:NAD+ oxidoreductase (A-specific) (rxn05447_c), EC 1.3.1.0
   NADH + H+ + 8-methyl-trans-non-2-enoyl-ACP => NAD + 8-methyl-nonanoyl-ACP  (cytosol)
   Genes: 1598_._313_._peg_._439

228. 8-methyl-nonanoyl-ACP:malonyl-[acyl-carrier-protein] C-acyltransferase (decarboxylating) (rxn05421_c), EC 2.3.1.0
   Malonyl-acyl-carrierprotein- + 8-methyl-nonanoyl-ACP => CO2 + ACP + 10-methyl-3-oxo-undecanoyl-ACP  (cytosol)
   Genes: 1598_._313_._peg_._429 and 1598_._313_._peg_._433

229. Undecaprenyl-diphospho-N-acetylmuramoyl-(N-acetylglucosamine)- (rxn03409_c), EC 6.3.1.2
   ATP + NH3 + Undecaprenyl-diphospho-N-acetylmuramoyl--N-acetylglucosamine-L-ala-D-glu-meso-2-6-diaminopimeloyl-D-ala-D-ala => ADP + Phosphate + H+ + Undecaprenyl-diphospho-N-acetylmuramoyl-(N-acetylglucosamine)-L-alanyl-D-glutaminyl-meso-2,6-diaminopimeloyl-D-alanyl-D-alanine  (cytosol)
   Genes: 1598_._313_._peg_._2258

230. adenylate kinase (Inorganic triphosphate) (rxn10052_c)
   AMP + Triphosphate <=> ADP + PPi  (cytosol)
   Genes: 1598_._313_._peg_._243

231. rxn04133 (rxn04133_c)
   H2O + 5-Hydroxyisourate => CO2 + H+ + Allantoin  (cytosol)

232. Acetamide amidohydrolase (rxn00231_c), EC 3.5.1.4
   H2O + Acetamide => NH3 + Acetate  (cytosol)
   Genes: 1598_._313_._peg_._1327

233. hydrogen peroxide reductase (thioredoxin) (rxn09296_c), EC 1.11.1.-
   H2O2 + trdrd => 2 H2O + trdox  (cytosol)
   Genes: Thioredoxin or Thioredoxin

234. trans-Octodec-2-enoyl-ACP:NAD+ oxidoreductase (A-specific) (rxn05464_c), EC 1.3.1.0
   NADH + H+ + trans-Octodec-2-enoyl-ACP => NAD + Octodecanoyl-ACP  (cytosol)
   Genes: 1598_._313_._peg_._439

235. isotetradecanoyl-Diacylglycerol kinase (rxn10255_c), EC 2.7.1.107
   ATP + 1,2-Diisotetradecanoyl-sn-glycerol <=> ADP + 1,2-diisotetradecanoyl-sn-glycerol 3-phosphate  (cytosol)
   Genes: 1598_._313_._peg_._379

236. isotetradecanoyl-phosphatidate cytidylyltransferase (rxn10222_c), EC 2.7.7.41
   CTP + 1,2-diisotetradecanoyl-sn-glycerol 3-phosphate <=> PPi + H+ + CDP-1,2-diisotetradecanoylglycerol  (cytosol)
   Genes: 1598_._313_._peg_._597

237. rxn06759 (rxn06759_c), EC 2.4.99.8
   CMP-N-acetylneuraminate + GM1 <=> CMP + H+ + GD1b  (cytosol)
   Genes: 1598_._313_._peg_._1139

238. diacylglycerol kinase (n-C14:0) (rxn08295_c), EC 2.7.1.107
   ATP + 1,2-Diacyl-sn-glycerol ditetradecanoyl <=> ADP + 1,2-ditetradecanoyl-sn-glycerol 3-phosphate  (cytosol)
   Genes: 1598_._313_._peg_._379

239. CDP-diacylglycerol synthetase (n-C14:0) (rxn08307_c), EC 2.7.7.41
   CTP + 1,2-ditetradecanoyl-sn-glycerol 3-phosphate <=> PPi + H+ + CDP-1,2-ditetradecanoylglycerol  (cytosol)
   Genes: 1598_._313_._peg_._597

240. 2-dehydropantoate formaldehyde-lyase (3-methyl-2-oxobutanoate-forming) (rxn00905_c), EC 2.1.2.11, 4.1.2.12
   2-Dehydropantoate <=> Formaldehyde + 3-Methyl-2-oxobutanoate  (cytosol)
   Genes: 1598_._313_._peg_._1895

241. formaldehyde:NAD+ oxidoreductase (mycothiol-formylating) (rxn03618_c), EC 1.2.1.-, 1.2.1.66
   NAD + Formaldehyde + Mycothiol <=> NADH + H+ + S-Formylmycothiol  (cytosol)
   Genes: 1598_._313_._peg_._1727

242. diacylglycerol kinase (n-C16:1) (rxn08298_c), EC 2.7.1.107
   ATP + 1,2-Diacyl-sn-glycerol dihexadec-9-enoyl <=> ADP + 1,2-dihexadec-9-enoyl-sn-glycerol 3-phosphate  (cytosol)
   Genes: 1598_._313_._peg_._379

243. CDP-diacylglycerol synthetase (n-C16:1) (rxn08310_c), EC 2.7.7.41
   CTP + 1,2-dihexadec-9-enoyl-sn-glycerol 3-phosphate <=> PPi + H+ + CDP-1,2-dihexadec-9-enoylglycerol  (cytosol)
   Genes: 1598_._313_._peg_._597

244. isoheptadecanoyl-UDP-glucosyltransferase (monoglucosyl) (rxn10283_c)
   UDP-glucose + 1,2-Diisoheptadecanoyl-sn-glycerol => UDP + Monoglucosyl-1,2 diisoheptadecanoylglycerol  (cytosol)

245. isoheptadecanoyl-UDP-glucosyltransferase (diglucosyl) (rxn10274_c)
   UDP-glucose + Monoglucosyl-1,2 diisoheptadecanoylglycerol => UDP + Diglucosyl-1,2 diisoheptadecanoylglycerol  (cytosol)

246. isoheptadecanoyl-lipoteichoic acid synthesis (n=24), linked, unsubstituted (rxn10292_c), EC 2.7.8.12
   24 CDPglycerol + Diglucosyl-1,2 diisoheptadecanoylglycerol => 24 CMP + 24 H+ + Isoheptadecanoyllipoteichoic acid (n=24), linked, unsubstituted  (cytosol)

247. isoheptadecanoyl-lipoteichoic acid synthesis (n=24), linked, glucose substituted (rxn10301_c), EC 2.4.1.52
   24 UDP-glucose + Isoheptadecanoyllipoteichoic acid (n=24), linked, unsubstituted <=> 24 UDP + Isoheptadecanoyllipoteichoic acid (n=24), linked, glucose substituted  (cytosol)
   Genes: 1598_._313_._peg_._950 or 1598_._313_._peg_._975

248. isoheptadecanoyl-lipoteichoic acid synthesis (n=24), unlinked, D-alanine substituted (rxn10319_c)
   24 ATP + 24 D-Alanine + Isoheptadecanoyllipoteichoic acid (n=24), linked, unsubstituted => 24 PPi + 24 AMP + 48 H+ + Isoheptadecanoyllipoteichoic acid (n=24), linked, D-alanine substituted  (cytosol)
   Genes: 1598_._313_._peg_._1067

249. isoheptadecanoyl-lipoteichoic acid synthesis (n=24), linked, N-acetylglucosamine substituted (rxn10310_c), EC 2.7.8.-
   24 UDP-N-acetylglucosamine + Isoheptadecanoyllipoteichoic acid (n=24), linked, unsubstituted => 24 UDP + Isoheptadecanoyllipoteichoic acid (n=24), linked, N-acetyl-D-glucosamine  (cytosol)

250. stearoyl-UDP-glucosyltransferase (monoglucosyl) (rxn10282_c)
   UDP-glucose + 1,2-Diacyl-sn-glycerol dioctadecanoyl => UDP + Monoglucosyl-1,2 distearoylglycerol  (cytosol)

251. stearoyl-UDP-glucosyltransferase (diglucosyl) (rxn10273_c)
   UDP-glucose + Monoglucosyl-1,2 distearoylglycerol => UDP + Diglucosyl-1,2 distearoylglycerol  (cytosol)

252. stearoyl-lipoteichoic acid synthesis (n=24), linked, unsubstituted (rxn10291_c), EC 2.7.8.12
   24 CDPglycerol + Diglucosyl-1,2 distearoylglycerol => 24 CMP + 24 H+ + Stearoyllipoteichoic acid (n=24), linked, unsubstituted  (cytosol)

253. stearoyl-lipoteichoic acid synthesis (n=24), linked, glucose substituted (rxn10300_c), EC 2.4.1.52
   24 UDP-glucose + Stearoyllipoteichoic acid (n=24), linked, unsubstituted <=> 24 UDP + Stearoyllipoteichoic acid (n=24), linked, glucose substituted  (cytosol)
   Genes: 1598_._313_._peg_._950 or 1598_._313_._peg_._975

254. stearoyl-lipoteichoic acid synthesis (n=24), unlinked, D-alanine substituted (rxn10318_c)
   24 ATP + 24 D-Alanine + Stearoyllipoteichoic acid (n=24), linked, unsubstituted => 24 PPi + 24 AMP + 48 H+ + Stearoyllipoteichoic acid (n=24), linked, D-alanine substituted  (cytosol)
   Genes: 1598_._313_._peg_._1067

255. stearoyl-lipoteichoic acid synthesis (n=24), linked, N-acetylglucosamine substituted (rxn10309_c), EC 2.7.8.-
   24 UDP-N-acetylglucosamine + Stearoyllipoteichoic acid (n=24), linked, unsubstituted => 24 UDP + Stearoyllipoteichoic acid (n=24), linked, N-acetyl-D-glucosamine  (cytosol)

256. (S)-2-methylbutanoyl-CoA:oxygen 2,3-oxidoreductase (rxn02268_c), EC 1.3.99.2
   2 H2O + 2 Tiglyl-CoA => O2 + 2 2-Methylbutyryl-CoA  (cytosol)

257. TECA4S (rxn10197_c)
   H2O + 30 UDP-glucose + 30 UDP-N-acetyl-D-galactosamine => 30 UDP + 30 H+ + 30 UMP + tcam  (cytosol)

258. CDP-glycerol:poly(glycerophosphate) glycerophosphotransferase (rxn10192_c), EC 2.7.8.12
   45 CDPglycerol + N-Acetyl-beta-D-mannosaminyl-1,4-N-acetyl-D- glucosaminyldiphosphoundecaprenol => 45 CMP + 45 H+ + Prenol-45n teichoic acid  (cytosol)

259. Poly(glycerol-phosphate) alpha-glucosyltransferase (rxn10193_c), EC 2.4.1.52
   45 UDP-glucose + Prenol-45n teichoic acid <=> 45 UDP + Prenol-45n teichoic acid-glucose substituted  (cytosol)
   Genes: 1598_._313_._peg_._950 or 1598_._313_._peg_._975

260. D-alanine-poly(phosphoribitol) ligase (rxn10191_c), EC 6.1.1.13
   45 ATP + 45 D-Alanine + Prenol-45n teichoic acid => 45 PPi + 45 AMP + 90 H+ + Prenol-45n teichoic acid-alanine substituted  (cytosol)
   Genes: 1598_._313_._peg_._1067 and 1598_._313_._peg_._1069 and 1598_._313_._peg_._1070

261. 2-octaprenyl-6-methoxyphenol hydroxylase (rxn12224_c)
   O2 + 2-Octaprenyl-6-methoxyphenol => H2O + 2-Octaprenyl-6-methoxy-1,4-benzoquinone  (cytosol)

262. Lysophospholipase L1 (2-acylglycerophosphoglycerol, n-C18:0) (periplasm) (rxn08815_c), EC 3.1.1.5
   H+ + ocdca + Glycerophosphoglycerol => H2O + 1-Acyl-sn-glycero-3-phosphoglycerol octadecanoyl  (cytosol)

263. Phospholipase A2 (phosphatidylglycerol, n-C18:0) (periplasm) (rxn09163_c), EC 3.1.1.4
   H+ + ocdca + 1-Acyl-sn-glycero-3-phosphoglycerol octadecanoyl => H2O + Phosphatidylglycerol dioctadecanoyl  (cytosol)

264. stearoyl-cardiolipin synthase (rxn10336_c)
   2 Phosphatidylglycerol dioctadecanoyl => Glycerol + Stearoylcardiolipin (B. subtilis)  (cytosol)

265. acyl-CoA dehydrogenase (isovaleryl-CoA) (rxn13659_c), EC 1.3.99.10
   NADH + H+ + Dimethylacryloyl-CoA => NAD + Isovaleryl-CoA  (cytosol)

266. anteisoheptadecanoyl-UDP-glucosyltransferase (monoglucosyl) (rxn10284_c)
   UDP-glucose + 1,2-Dianteisoheptadecanoyl-sn-glycerol => UDP + Monoglucosyl-1,2 dianteisoheptadecanoylglycerol  (cytosol)

267. anteisoheptadecanoyl-UDP-glucosyltransferase (diglucosyl) (rxn10275_c)
   UDP-glucose + Monoglucosyl-1,2 dianteisoheptadecanoylglycerol => UDP + Diglucosyl-1,2 dianteisoheptadecanoylglycerol  (cytosol)

268. anteisoheptadecanoyl-lipoteichoic acid synthesis (n=24), linked, unsubstituted (rxn10293_c), EC 2.7.8.12
   24 CDPglycerol + Diglucosyl-1,2 dianteisoheptadecanoylglycerol => 24 CMP + 24 H+ + Anteisoheptadecanoyllipoteichoic acid (n=24), linked, unsubstituted  (cytosol)

269. anteisoheptadecanoyl-lipoteichoic acid synthesis (n=24), linked, glucose substituted (rxn10302_c), EC 2.4.1.52
   24 UDP-glucose + Anteisoheptadecanoyllipoteichoic acid (n=24), linked, unsubstituted <=> 24 UDP + Anteisoheptadecanoyllipoteichoic acid (n=24), linked, glucose substituted  (cytosol)
   Genes: 1598_._313_._peg_._950 or 1598_._313_._peg_._975

270. anteisoheptadecanoyl-lipoteichoic acid synthesis (n=24), unlinked, D-alanine substituted (rxn10320_c)
   24 ATP + 24 D-Alanine + Anteisoheptadecanoyllipoteichoic acid (n=24), linked, unsubstituted => 24 PPi + 24 AMP + 48 H+ + Anteisoheptadecanoyllipoteichoic acid (n=24), linked, D-alanine substituted  (cytosol)
   Genes: 1598_._313_._peg_._1067

271. anteisoheptadecanoyl-lipoteichoic acid synthesis (n=24), linked, N-acetylglucosamine substituted (rxn10311_c), EC 2.7.8.-
   24 UDP-N-acetylglucosamine + Anteisoheptadecanoyllipoteichoic acid (n=24), linked, unsubstituted => 24 UDP + Anteisoheptadecanoyllipoteichoic acid (n=24), linked, N-acetyl-D-glucosamine  (cytosol)

272. trans-hexaprenyltranstransferase (rxn03891_c), EC 2.5.1.-, 2.5.1.30
   Isopentenyldiphosphate + all-trans-Hexaprenyl diphosphate => PPi + H+ + all-trans-Heptaprenyl diphosphate  (cytosol)

273. rxn12008 (rxn12008_c), EC 2.5.1.-
   Isopentenyldiphosphate + all-trans-Heptaprenyl diphosphate => PPi + H+ + Farnesylfarnesylgeraniol  (cytosol)

274. 2-octaprenylphenol hydroxylase (rxn12225_c)
   O2 + 2 2-Octaprenylphenol => 2 2-Octaprenyl-6-hydroxyphenol  (cytosol)

275. biotin-carboxyl-carrier-protein:carbon-dioxide ligase (ADP-forming) (rxn06672_c), EC 6.3.4.14
   ATP + H2CO3 + Holo-[carboxylase] <=> ADP + Phosphate + H+ + Carboxybiotin-carboxyl-carrier protein  (cytosol)
   Genes: 1598_._313_._peg_._382 and 1598_._313_._peg_._434 and 1598_._313_._peg_._436

276. Acetyl-CoA:carbon-dioxide ligase (ADP-forming) (rxn06673_c), EC 6.4.1.2
   Acetyl-CoA + Carboxybiotin-carboxyl-carrier protein => Malonyl-CoA + Holo-[carboxylase]  (cytosol)
   Genes: 1598_._313_._peg_._437 and 1598_._313_._peg_._438

277. S-Adenosyl-L-methionine:unsaturated-phospholipid methyltransferase (methenylating) (rxn06372_c), EC 2.1.1.16
   S-Adenosyl-L-methionine + Phospholipid olefinic fatty acid <=> S-Adenosyl-homocysteine + H+ + Phospholipid methylene fatty acid  (cytosol)
   Genes: 1598_._313_._peg_._1651

278. S-adenosylmethione:2-demthylmenaquinone methyltransferase (menaquinone 7) (rxn13661_c)
   S-Adenosyl-homocysteine + H+ + Menaquinone 7 => S-Adenosyl-L-methionine + 2dmmq7  (cytosol)

279. 1,4-dihydroxy-2-naphthoate octaprenyltransferase (rxn05267_c)
   NADH + CO2 + PPi + H+ + 2dmmq7 => NAD + 1-4-Dihydroxy-2-naphthoate + all-trans-Heptaprenyl diphosphate  (cytosol)